One subsystem of AGORA2 Escherichia coli 2866750, a genome-scale metabolic model of Escherichia coli 2866750, version 2.01: 16 reactions and 18 genes.

1. ATP phosphoribosyltransferase, EC 2.4.2.17
   ATP + 5-Phospho-alpha-D-ribose 1-diphosphate → Diphosphate + 1-(5-Phosphoribosyl)-ATP  (cytosol)
   Genes: 1116030.3.2121_1.peg

2. phosphoribosyl-ATP pyrophosphatase, EC 3.6.1.31
   Water + 1-(5-Phosphoribosyl)-ATP → proton + Diphosphate + 1-(5-Phosphoribosyl)-AMP  (cytosol)
   Genes: 1116030.3.2128_5_4.peg

3. phosphoribosyl-AMP cyclohydrolase, EC 3.5.4.19
   Water + 1-(5-Phosphoribosyl)-AMP → 1-(5-Phosphoribosyl)-5-[(5-phosphoribosylamino)methylideneamino]imidazole-4-carboxamide  (cytosol)
   Genes: 1116030.3.2128_5_4.peg

4. 1-(5-phosphoribosyl)-5-[(5-phosphoribosylamino)methylideneamino)imidazole-4-carboxamide isomerase, EC 5.3.1.16
   1-(5-Phosphoribosyl)-5-[(5-phosphoribosylamino)methylideneamino]imidazole-4-carboxamide ⇌ 5-[(5-phospho-1-deoxyribulos-1-ylamino)methylideneamino]-1-(5-phosphoribosyl)imidazole-4-carboxamide  (cytosol)
   Genes: 1116030.3.2126_6.peg

5. Imidazole-glycerol-3-phosphate synthase, EC 2.4.2.-
   L-glutamine + 5-[(5-phospho-1-deoxyribulos-1-ylamino)methylideneamino]-1-(5-phosphoribosyl)imidazole-4-carboxamide → 5-Amino-1-(5-Phospho-D-ribosyl)imidazole-4-carboxamide + D-erythro-1-(Imidazol-4-yl)glycerol 3-phosphate + L-glutamate + proton  (cytosol)
   Genes: 1116030.3.2125_7.peg

6. imidazoleglycerol-phosphate dehydratase, EC 4.2.1.19
   D-erythro-1-(Imidazol-4-yl)glycerol 3-phosphate → Water + 3-(Imidazol-4-yl)-2-oxopropyl phosphate  (cytosol)
   Genes: 1116030.3.2124_11_8.peg

7. Histidinol-phosphate aminotransferase (EC 2.6.1.9)
   2-Oxoglutarate + L-Histidinol phosphate ⇌ L-glutamate + 3-(Imidazol-4-yl)-2-oxopropyl phosphate  (cytosol)
   Genes: 1116030.3.2123_9.peg

8. formimidoylglutamase, EC 3.5.3.8
   N-Formimidoyl-L-glutamate + Water + proton → Formamide + L-glutamate  (cytosol)
   Genes: EC2866750_RS22850

9. histidinol-phosphatase, EC 3.1.3.15
   Water + L-Histidinol phosphate → L-Histidinol + hydrogenphosphate  (cytosol)
   Genes: 1116030.3.2124_11_8.peg

10. histidinol dehydrogenase, EC 1.1.1.23
   Water + L-Histidinol + 2 Nicotinamide adenine dinucleotide → 3 proton + L-histidine + 2 Nicotinamide adenine dinucleotide - reduced  (cytosol)
   Genes: 1116030.3.2122_15.peg

11. Histidine Decarboxylase, EC 4.1.1.22, 4.1.1.28
   proton + L-histidine → Carbon dioxide + Histamine  (cytosol)
   Genes: EC2866750_RS22645 or WP_001005579.1

12. L-histidinol:NAD+ oxidoreductase
   L-Histidinol + Nicotinamide adenine dinucleotide ⇌ proton + L-Histidinal + Nicotinamide adenine dinucleotide - reduced  (cytosol)
   Genes: (WP_001708062.1 or EC2866750_RS10800) or (EC2866750_RS10800 or WP_001708062.1)

13. L-histidinal:NAD+ oxidoreductase
   Water + L-Histidinal + Nicotinamide adenine dinucleotide → 2 proton + L-histidine + Nicotinamide adenine dinucleotide - reduced  (cytosol)
   Genes: (WP_001708062.1 or EC2866750_RS10800) or (WP_001708062.1 or EC2866750_RS10800)

14. Imidazole Acetaldeyde Dehydrogenase, EC 1.2.1.3
   Water + imidazole-4-acetaldehyde + Nicotinamide adenine dinucleotide → 2 proton + imidazol-4-ylacetate + Nicotinamide adenine dinucleotide - reduced  (cytosol)
   Genes: WP_001075711.1 or WP_000153502.1 or WP_000115948.1 or WP_000183978.1

15. iad[c] amidohydrolase, EC 3.5.1.4
   Water + Indole-3-acetamide → indole-3-acetate + Ammonium  (cytosol)
   Genes: EC2866750_RS01260

16. N-Formyl-L-aspartate amidohydrolase
   Water + N-Formyl-L-aspartate ⇌ L-aspartate + Formate  (cytosol)
   Genes: EC2866750_RS09210

Subsystem: Histidine metabolism